939_or_mb1_mdr_rdr_dp_mb2_lib_bz_fix (JorgeAEP/JorgeEspejel_MasterThesis): Valine, leucine, and isoleucine metabolism
Organism: an organism or community that the file does not name
19 reactions and 17 genes.
The model file names no subsystems; reactions are grouped by the subsystem or pathway that their identifiers have in BiGG, VMH, KEGG or MetaCyc, so a group may be only a fragment of its pathway.

reaction | equation | compartment | EC | gene rule | PMID
L 3 aminoisobutyrate transaminase | L-Alanine + (S)-Methylmalonate semialdehyde ⇌ L-3-Amino-isobutanoate + Pyruvate | cytosol | - | GFFONJ_00848 | -
2-aceto-2-hydroxybutanoate synthase | 2-Oxobutanoate + H+ + Pyruvate → (S)-2-Aceto-2-hydroxybutanoate + CO2 | cytosol | 2.2.1.6 | GFFONJ_03059 or (GFFONJ_03059 and GFFONJ_03060) | -
Ketol-acid reductoisomerase (2-Acetolactate) | (S)-2-Aceto-2-hydroxybutanoate + H+ + NADPH ⇌ (R)-2,3-Dihydroxy-3-methylpentanoate + NADP+ | cytosol | 1.1.1.86 | GFFONJ_03080 | -
Dihydroxy-acid dehydratase (2,3-dihydroxy-3-methylpentanoate) | (R)-2,3-Dihydroxy-3-methylpentanoate → (S)-3-Methyl-2-oxopentanoate + H2O | cytosol | 4.2.1.9 | GFFONJ_01513 or GFFONJ_02373 or GFFONJ_03505 | -
Isoleucine transaminase | 2-Oxoglutarate + L-Isoleucine ⇌ (S)-3-Methyl-2-oxopentanoate + L-Glutamate | cytosol | 2.6.1.42 | GFFONJ_02793 | -
Leucine transaminase | 2-Oxoglutarate + L-Leucine ⇌ 4-Methyl-2-oxopentanoate + L-Glutamate | cytosol | 2.6.1.42, 2.6.1.6, 2.6.1.67 | GFFONJ_02793 | -
Acetolactate synthase | H+ + 2 Pyruvate → (S)-2-Acetolactate + CO2 | cytosol | 2.2.1.6 | GFFONJ_03059 or (GFFONJ_03059 and GFFONJ_03060) | -
Ketol-acid reductoisomerase (2,3-dihydroxy-3-methylbutanoate) | (R)-2,3-Dihydroxy-3-methylbutanoate + NADP+ ⇌ (S)-2-Acetolactate + H+ + NADPH | cytosol | 1.1.1.383, 1.1.1.86 | GFFONJ_03080 | -
Valine-pyruvate aminotransferase | 3-Methyl-2-oxobutanoate + L-Alanine ⇌ Pyruvate + L-Valine | cytosol | 2.6.1.66 | GFFONJ_03628 | -
Acyl CoA dehydrogenase  isobutyryl CoA | 2 Isobutyryl-CoA + O2 → 2 2-Methylprop-2-enoyl-CoA + 2 H2O | cytosol | 1.3.99.2 | GFFONJ_04303 | -
Dihydroxy-acid dehydratase (2,3-dihydroxy-3-methylbutanoate) | (R)-2,3-Dihydroxy-3-methylbutanoate → 3-Methyl-2-oxobutanoate + H2O | cytosol | 4.2.1.9 | GFFONJ_01513 or GFFONJ_02373 or GFFONJ_03505 | -
2-isopropylmalate synthase | 3-Methyl-2-oxobutanoate + Acetyl-CoA + H2O → 3-Carboxy-3-hydroxy-4-methylpentanoate + CoA + H+ | cytosol | 2.3.3.13 | GFFONJ_00021 or GFFONJ_03086 | -
2-isopropylmalate hydratase | 2-Isopropylmaleate + H2O ⇌ 3-Carboxy-3-hydroxy-4-methylpentanoate | cytosol | 4.2.1.33 | GFFONJ_01323 or (GFFONJ_01323 and GFFONJ_01339) | -
3-isopropylmalate dehydrogenase | 3-Carboxy-2-hydroxy-4-methylpentanoate + NAD+ → 3-Carboxy-4-methyl-2-oxopentanoate + H+ + NADH | cytosol | 1.1.1.85 | GFFONJ_01336 | -
2-Oxo-4-methyl-3-carboxypentanoate decarboxylation | 3-Carboxy-4-methyl-2-oxopentanoate + H+ → 4-Methyl-2-oxopentanoate + CO2 | cytosol | 1.1.1.85 | none (spontaneous) | -
3-isopropylmalate dehydratase | 3-Carboxy-2-hydroxy-4-methylpentanoate ⇌ 2-Isopropylmaleate + H2O | cytosol | 4.2.1.33 | GFFONJ_01323 or (GFFONJ_01323 and GFFONJ_01339) | -
Methylmalonate semialdehyde dehydrogenase | 2-Methyl-3-oxopropanoate + CoA + NAD+ → CO2 + NADH + Propanoyl-CoA | cytosol | 1.2.1.27 | GFFONJ_04213 | -
L-threonine deaminase | L-Threonine → 2-Oxobutanoate + Ammonium | cytosol | 4.3.1.19 | GFFONJ_02199 | -
Isoleucine biosynthesi step i | 2-Oxobutanoate + Hydroxy ethyl Thiamin diphosphate → (S)-2-Aceto-2-hydroxybutanoate + Thiamine diphosphate | cytosol | - | GFFONJ_03059 | -